One subsystem of AGORA2 Citrobacter freundii 4 7 47CFAA, a genome-scale metabolic model of Citrobacter freundii 4 7 47CFAA, version 2.01: 3 reactions and 3 genes.

1. 2,6-dihydroxypseudooxynicotine hydrolase
   2,6-Dihydroxypseudooxynicotine + H2O <=> 2,6-Dihydroxypyridine + 4-Methylaminobutyrate + H+  (cytosol)
   Genes: HMPREF9428_RS02815

2. 2,3-Dimethylmalate pyruvate-lyase
   2,3-Dimethylmalate <=> Propionate + Pyruvate  (cytosol)
   Genes: menB

3. Methylitaconate delta2-delta3-isomerase
   Methylitaconate <=> 2,3-Dimethylmaleate  (cytosol)
   Genes: WP_032934555.1

Subsystem: Nicotine degradation